# Terpenoid backbone biosynthesis - Picosynechococcus sp. PCC 73109
KEGG pathway syv00900
Organism: Picosynechococcus sp. PCC 73109 (Prokaryotes > Bacteria > Cyanobacteriota > Picosynechococcus)
Derived from the reference map by orthology, which does not show that the pathway is active here.
Class: Metabolism > Metabolism of terpenoids and polyketides

Terpenoids, also known as isoprenoids, are a large class of natural products consisting of isoprene (C5) units. There are two biosynthetic pathways, the mevalonate pathway and the non-mevalonate pathway or the MEP/DOXP pathway, for the terpenoid building blocks: isopentenyl diphosphate (IPP) and dimethylallyl diphosphate (DMAPP). The action of prenyltransferases then generates higher-order building blocks: geranyl diphosphate (GPP), farsenyl diphosphate (FPP), and geranylgeranyl diphosphate (GGPP), which are the precursors of monoterpenoids (C10), sesquiterpenoids (C15), and diterpenoids (C20), respectively. Condensation of these building blocks gives rise to the precursors of sterols (C30) and carotenoids (C40). The MEP/DOXP pathway is absent in higher animals and fungi, but in green plants the MEP/DOXP and mevalonate pathways co-exist in separate cellular compartments. The MEP/DOXP pathway, operating in the plastids, is responsible for the formation of essential oil monoterpenes and linalyl acetate, some sesquiterpenes, diterpenes, and carotenoids and phytol. The mevalonate pathway, operating in the cytosol, gives rise to triterpenes, sterols, and most sesquiterpenes.

[C5 isoprenoid biosynthesis, non-mevalonate pathway (module M00096, complete in this genome)]
1. D-Glyceraldehyde 3-phosphate + Pyruvate <=> 1-Deoxy-D-xylulose 5-phosphate. Pyruvate + D-Glyceraldehyde 3-phosphate <=> 1-Deoxy-D-xylulose 5-phosphate + CO2 (R05636, EC 2.2.1.7). Catalysed by 1-deoxy-D-xylulose-5-phosphate synthase: AWQ23_05980.
2. 1-Deoxy-D-xylulose 5-phosphate => 2-C-Methyl-D-erythritol 4-phosphate. 2-C-Methyl-D-erythritol 4-phosphate + NADP+ <=> 1-Deoxy-D-xylulose 5-phosphate + NADPH + H+ (R05688, EC 1.1.1.267). Catalysed by 1-deoxy-D-xylulose-5-phosphate reductoisomerase: AWQ23_04245.
3. 2-C-Methyl-D-erythritol 4-phosphate => 4-(Cytidine 5'-diphospho)-2-C-methyl-D-erythritol. 2-C-Methyl-D-erythritol 4-phosphate + CTP <=> 4-(Cytidine 5'-diphospho)-2-C-methyl-D-erythritol + Diphosphate (R05633, EC 2.7.7.60). Catalysed by 2-C-methyl-D-erythritol 4-phosphate cytidylyltransferase: AWQ23_09585.
4. 4-(Cytidine 5'-diphospho)-2-C-methyl-D-erythritol => 2-Phospho-4-(cytidine 5'-diphospho)-2-C-methyl-D-erythritol. 4-(Cytidine 5'-diphospho)-2-C-methyl-D-erythritol + ATP <=> 2-Phospho-4-(cytidine 5'-diphospho)-2-C-methyl-D-erythritol + ADP (R05634, EC 2.7.1.148). Catalysed by 4-diphosphocytidyl-2-C-methyl-D-erythritol kinase: AWQ23_12035.
5. 2-Phospho-4-(cytidine 5'-diphospho)-2-C-methyl-D-erythritol => 2-C-Methyl-D-erythritol 2,4-cyclodiphosphate. 2-Phospho-4-(cytidine 5'-diphospho)-2-C-methyl-D-erythritol <=> 2-C-Methyl-D-erythritol 2,4-cyclodiphosphate + CMP (R05637, EC 4.6.1.12). Catalysed by 2-C-methyl-D-erythritol 2,4-cyclodiphosphate synthase: AWQ23_05950.
6. 2-C-Methyl-D-erythritol 2,4-cyclodiphosphate => 1-Hydroxy-2-methyl-2-butenyl 4-diphosphate. 2-C-Methyl-D-erythritol 2,4-cyclodiphosphate + 2 Reduced ferredoxin <=> 1-Hydroxy-2-methyl-2-butenyl 4-diphosphate + H2O + 2 Oxidized ferredoxin (R08689, EC 1.17.7.1). Catalysed by (E)-4-hydroxy-3-methylbut-2-enyl-diphosphate synthase: AWQ23_03870. Alternatively: 1-Hydroxy-2-methyl-2-butenyl 4-diphosphate + H2O + Oxidized flavodoxin <=> 2-C-Methyl-D-erythritol 2,4-cyclodiphosphate + Reduced flavodoxin (R10859, EC 1.17.7.3). Catalysed by (E)-4-hydroxy-3-methylbut-2-enyl-diphosphate synthase: AWQ23_03870.
7. 1-Hydroxy-2-methyl-2-butenyl 4-diphosphate => Isopentenyl diphosphate. 1-Hydroxy-2-methyl-2-butenyl 4-diphosphate + 2 Reduced ferredoxin + 2 H+ <=> Isopentenyl diphosphate + 2 Oxidized ferredoxin + H2O (R05884, EC 1.17.7.4). Catalysed by 4-hydroxy-3-methylbut-2-en-1-yl diphosphate reductase: AWQ23_02745.
8. Isopentenyl diphosphate <=> Dimethylallyl diphosphate (R01123, EC 5.3.3.2). Catalysed by isopentenyl-diphosphate Delta-isomerase: AWQ23_05820.

[C10-C20 isoprenoid biosynthesis, bacteria (module M00364, complete in this genome)]
1. Dimethylallyl diphosphate + Isopentenyl diphosphate => Geranyl diphosphate. Dimethylallyl diphosphate + Isopentenyl diphosphate <=> Diphosphate + Geranyl diphosphate (R01658, EC 2.5.1.1). Catalysed by geranylgeranyl diphosphate synthase, type II: AWQ23_05585.
2. Geranyl diphosphate + Isopentenyl diphosphate => trans,trans-Farnesyl diphosphate. Geranyl diphosphate + Isopentenyl diphosphate <=> Diphosphate + trans,trans-Farnesyl diphosphate (R02003, EC 2.5.1.10). Catalysed by geranylgeranyl diphosphate synthase, type II: AWQ23_05585.
3. trans,trans-Farnesyl diphosphate + Isopentenyl diphosphate => Geranylgeranyl diphosphate. trans,trans-Farnesyl diphosphate + Isopentenyl diphosphate <=> Diphosphate + Geranylgeranyl diphosphate (R02061, EC 2.5.1.29). Catalysed by geranylgeranyl diphosphate synthase, type II: AWQ23_05585.

[Further reactions]
trans-Anhydromevalonate 5-phosphate => Isopentenyl phosphate. trans-Anhydromevalonate 5-phosphate <=> Isopentenyl phosphate + CO2 (R12895, EC 4.1.1.126). Catalysed by flavin prenyltransferase: AWQ23_07235.
1-Hydroxy-2-methyl-2-butenyl 4-diphosphate => Dimethylallyl diphosphate. Dimethylallyl diphosphate + 2 Oxidized ferredoxin + H2O <=> 1-Hydroxy-2-methyl-2-butenyl 4-diphosphate + 2 Reduced ferredoxin + 2 H+ (R08210, EC 1.17.7.4). Catalysed by 4-hydroxy-3-methylbut-2-en-1-yl diphosphate reductase: AWQ23_02745.
Geranyl diphosphate => all-trans-Nonaprenyl diphosphate. Geranyl diphosphate + 7 Isopentenyl diphosphate <=> all-trans-Nonaprenyl diphosphate + 7 Diphosphate (R09250, EC 2.5.1.84). Catalysed by all-trans-nonaprenyl-diphosphate synthase: AWQ23_03060.
trans,trans-Farnesyl diphosphate => di-trans,poly-cis-Undecaprenyl diphosphate. trans,trans-Farnesyl diphosphate + 8 Isopentenyl diphosphate <=> di-trans,poly-cis-Undecaprenyl diphosphate + 8 Diphosphate (R06447, EC 2.5.1.31). Catalysed by undecaprenyl diphosphate synthase: AWQ23_00640.
Geranylgeranyl diphosphate => Phytyl diphosphate. Geranylgeranyl diphosphate + 3 H+ + 3 NADPH <=> Phytyl diphosphate + 3 NADP+ (R02063, EC 1.3.1.83). Catalysed by geranylgeranyl diphosphate/geranylgeranyl-bacteriochlorophyllide a reductase: AWQ23_12350.
Geranylgeranyl diphosphate => all-trans-Nonaprenyl diphosphate. Geranylgeranyl diphosphate + 5 Isopentenyl diphosphate <=> all-trans-Nonaprenyl diphosphate + 5 Diphosphate (R09251, EC 2.5.1.85). Catalysed by all-trans-nonaprenyl-diphosphate synthase: AWQ23_03060.

[Compounds on the reference map, across all species]
Pyruvate; Acetyl-CoA; D-Glyceraldehyde 3-phosphate; Isopentenyl diphosphate; Dimethylallyl diphosphate; Acetoacetyl-CoA; Geranyl diphosphate; Geranylgeranyl diphosphate; (S)-3-Hydroxy-3-methylglutaryl-CoA; (R)-Mevalonate; trans,trans-Farnesyl diphosphate; (R)-5-Phosphomevalonate; (2E,6E)-Farnesol; (R)-5-Diphosphomevalonate; all-trans-Hexaprenyl diphosphate; cis-1,4-Polyisoprene; 2-trans,6-trans-Farnesal; all-trans-Nonaprenyl diphosphate; all-trans-Octaprenyl diphosphate; all-trans-Heptaprenyl diphosphate; all-trans-Pentaprenyl diphosphate; Protein C-terminal S-farnesyl-L-cysteine; di-trans,poly-cis-Undecaprenyl diphosphate; Protein C-terminal S-farnesyl-L-cysteine methyl ester; Phytyl diphosphate; ditrans,polycis-Polyprenyl diphosphate; Polyprenol; 2-C-Methyl-D-erythritol 4-phosphate; 4-(Cytidine 5'-diphospho)-2-C-methyl-D-erythritol; 2-Phospho-4-(cytidine 5'-diphospho)-2-C-methyl-D-erythritol; 1-Deoxy-D-xylulose 5-phosphate; 2-C-Methyl-D-erythritol 2,4-cyclodiphosphate; 1-Hydroxy-2-methyl-2-butenyl 4-diphosphate; Isoprene; 2-cis,6-trans-Farnesyl diphosphate; all-trans-Decaprenyl diphosphate; trans,octacis-Decaprenyl diphosphate; Farnesylcysteine; 2-cis,6-cis-Farnesyl diphosphate; tritrans,heptacis-Undecaprenyl diphosphate; trans,polycis-Polyprenyl diphosphate; S-Farnesyl protein; trans,trans-Farnesyl phosphate; Isopentenyl phosphate; (R)-Mevalonate 3-phosphate; (R)-Mevalonate 3,5-bisphosphate; trans-Anhydromevalonate 5-phosphate

[Modules complete in this genome]
C10-C20 isoprenoid biosynthesis, bacteria (M00364)
C5 isoprenoid biosynthesis, non-mevalonate pathway (M00096)

[Related pathways]
Glycolysis / Gluconeogenesis; Ubiquinone and other terpenoid-quinone biosynthesis; Cysteine and methionine metabolism; Carotenoid biosynthesis
